A KEGG organism pathway
Organism: Cutibacterium acnes subsp. defendens ATCC 11828 (Prokaryotes > Bacteria > Actinomycetota > Cutibacterium)
The steps and any description are KEGG's general ones. This genome's genes are matched to them by orthology.
Only part of this genome's gene assignments is listed here. (part 2 of 2)

Further reactions:
- Pyruvate <=> Acetyl-CoA. 2 Reduced ferredoxin + Acetyl-CoA + CO2 + 2 H+ <=> 2 Oxidized ferredoxin + Pyruvate + CoA (R01196, EC 1.2.7.1, 1.2.7.11). Catalysed by 2-oxoglutarate/2-oxoacid ferredoxin oxidoreductase subunit alpha: TIIST44_02310; 2-oxoglutarate/2-oxoacid ferredoxin oxidoreductase subunit beta: TIIST44_02315; pyruvate-ferredoxin/flavodoxin oxidoreductase: TIIST44_05460.
- Dopamine <=> 3,4-Dihydroxyphenylacetaldehyde. Dopamine + H2O + Oxygen <=> 3,4-Dihydroxyphenylacetaldehyde + Ammonia + Hydrogen peroxide (R04300, EC 1.4.3.4). Catalysed by monoamine oxidase: TIIST44_05945.
- L-Tyrosine <=> 3-(4-Hydroxyphenyl)pyruvate. L-Tyrosine + 2-Oxoglutarate <=> 3-(4-Hydroxyphenyl)pyruvate + L-Glutamate (R00734, EC 2.6.1.9). Catalysed by histidinol-phosphate aminotransferase: TIIST44_08870.
- Isopentenyl diphosphate + Geranyl diphosphate <=> 2-cis,6-trans-Farnesyl diphosphate. Geranyl diphosphate + Isopentenyl diphosphate <=> 2-cis,6-trans-Farnesyl diphosphate + Diphosphate (R08528, EC 2.5.1.68). Catalysed by short-chain Z-isoprenyl diphosphate synthase: TIIST44_11650.
- Dimethylallyl diphosphate <=> tRNA containing 6-isopentenyladenosine. Dimethylallyl diphosphate + tRNA adenine <=> Diphosphate + tRNA containing 6-isopentenyladenosine (R01122, EC 2.5.1.75). Catalysed by tRNA dimethylallyltransferase: TIIST44_09535.
- Dimethylallyl diphosphate <=> 1-Hydroxy-2-methyl-2-butenyl 4-diphosphate. Dimethylallyl diphosphate + 2 Oxidized ferredoxin + H2O <=> 1-Hydroxy-2-methyl-2-butenyl 4-diphosphate + 2 Reduced ferredoxin + 2 H+ (R08210, EC 1.17.7.4). Catalysed by 4-hydroxy-3-methylbut-2-en-1-yl diphosphate reductase: ispH.
- 2-Oxoglutarate <=> Succinyl-CoA. 2 Reduced ferredoxin + Succinyl-CoA + CO2 + 2 H+ <=> 2 Oxidized ferredoxin + 2-Oxoglutarate + CoA (R01197, EC 1.2.7.11, 1.2.7.3). Catalysed by 2-oxoglutarate/2-oxoacid ferredoxin oxidoreductase subunit alpha: TIIST44_02310; 2-oxoglutarate/2-oxoacid ferredoxin oxidoreductase subunit beta: TIIST44_02315.
- 2-Oxoglutarate <=> Succinyl-CoA. 2-Oxoglutarate + CoA + NAD+ <=> Succinyl-CoA + CO2 + NADH + H+ (R08549, EC 1.2.1.105). Catalysed by dihydrolipoyl dehydrogenase: TIIST44_08480; multifunctional 2-oxoglutarate metabolism enzyme: kgd (TIIST44_08315).
- L-Glutamate <=> 2-Oxoglutarate. 2 L-Glutamate + NADP+ <=> L-Glutamine + 2-Oxoglutarate + NADPH + H+ (R00114, EC 1.4.1.13). Catalysed by glutamate synthase (NADPH) large chain: TIIST44_08970; glutamate synthase (NADPH) small chain: TIIST44_08965.
- L-Glutamate <=> L-Glutamyl 5-phosphate. ATP + L-Glutamate <=> ADP + L-Glutamyl 5-phosphate (R00239, EC 2.7.2.11). Catalysed by glutamate 5-kinase: TIIST44_10305.
- L-Glutamate <=> N-Acetyl-L-glutamate. Acetyl-CoA + L-Glutamate <=> CoA + N-Acetyl-L-glutamate (R00259, EC 2.3.1.1). Catalysed by glutamate N-acetyltransferase / amino-acid N-acetyltransferase: TIIST44_07800.
- N-Acetyl-L-glutamate <=> N-Acetyl-L-glutamate 5-phosphate. ATP + N-Acetyl-L-glutamate <=> ADP + N-Acetyl-L-glutamate 5-phosphate (R02649, EC 2.7.2.8). Catalysed by acetylglutamate kinase: TIIST44_07805.
- Uroporphyrinogen I <=> Coproporphyrinogen I. Uroporphyrinogen I <=> Coproporphyrinogen I + 4 CO2 (R04972, EC 4.1.1.37). Catalysed by uroporphyrinogen decarboxylase: TIIST44_06230.
- Coproporphyrinogen III <=> Coproporphyrin III. Coproporphyrinogen III + 3 Oxygen <=> Coproporphyrin III + 3 Hydrogen peroxide (R04178, EC 1.3.3.15). Catalysed by protoporphyrinogen/coproporphyrinogen III oxidase: TIIST44_03165, TIIST44_06225.
- Protoporphyrin <=> Magnesium protoporphyrin. ATP + Protoporphyrin + Magnesium cation + H2O <=> ADP + Orthophosphate + Magnesium protoporphyrin + 2 H+ (R03877, EC 6.6.1.1). Catalysed by magnesium chelatase subunit D: TIIST44_05145, TIIST44_10495; magnesium chelatase subunit I: TIIST44_05140, TIIST44_10500.
- Heme <=> Heme O. Heme + H2O + trans,trans-Farnesyl diphosphate <=> Heme O + Diphosphate (R07411, EC 2.5.1.141). Catalysed by heme o synthase: TIIST44_00805.
- Heme O <=> Heme A. Heme O + H2O + 2 Acceptor <=> Heme A + 2 Reduced acceptor (R07412, EC 1.17.99.9). Catalysed by heme a synthase: TIIST44_00795, TIIST44_11255.
- 3-Phospho-D-glycerate <=> 3-Phospho-D-glyceroyl phosphate. ATP + 3-Phospho-D-glycerate <=> ADP + 3-Phospho-D-glyceroyl phosphate (R01512, EC 2.7.2.3). Catalysed by phosphoglycerate kinase: TIIST44_10390.
- 3-Phospho-D-glycerate <=> 3-Phosphonooxypyruvate. 3-Phospho-D-glycerate + NAD+ <=> 3-Phosphonooxypyruvate + NADH + H+ (R01513, EC 1.1.1.95). Catalysed by D-3-phosphoglycerate dehydrogenase / 2-oxoglutarate reductase: TIIST44_04455, TIIST44_08255.
- L-Serine <=> Pyruvate. L-Serine <=> Pyruvate + Ammonia (R00220, EC 4.3.1.17). Catalysed by L-serine dehydratase: TIIST44_06720.
- L-Serine <=> O-Phospho-L-serine. O-Phospho-L-serine + H2O <=> L-Serine + Orthophosphate (R00582, EC 3.1.3.3). Catalysed by phosphoserine phosphatase: TIIST44_03030.
- O-Phospho-L-serine <=> 3-Phosphonooxypyruvate. O-Phospho-L-serine + 2-Oxoglutarate <=> 3-Phosphonooxypyruvate + L-Glutamate (R04173, EC 2.6.1.52). Catalysed by phosphoserine aminotransferase: TIIST44_07170.
- 2-Oxo-5-methylthiopentanoic acid <=> Homomethionine. 2-Oxo-5-methylthiopentanoic acid + L-Amino acid <=> Homomethionine + 2-Oxo acid (R08622, EC 2.6.1.-). Catalysed by branched-chain amino acid aminotransferase: TIIST44_07690.
- D-Glycerate <=> 2-Phospho-D-glycerate. D-Glycerate + ATP <=> 2-Phospho-D-glycerate + ADP (R08572, EC 2.7.1.165). Catalysed by glycerate 2-kinase: TIIST44_04315.
- 2-Phospho-D-glycerate <=> Phosphoenolpyruvate. 2-Phospho-D-glycerate <=> Phosphoenolpyruvate + H2O (R00658, EC 4.2.1.11). Catalysed by enolase 1/2/3: eno (TIIST44_07490).
- 2-Phospho-D-glycerate <=> 3-Phospho-D-glycerate (R01518, EC 5.4.2.11). Catalysed by 2,3-bisphosphoglycerate-dependent phosphoglycerate mutase: TIIST44_06535, TIIST44_10425.
- Ammonia <=> Carbamoyl phosphate. ATP + Ammonia + HCO3- <=> ADP + Carbamoyl phosphate + H2O (R00150, EC 2.7.2.2). Catalysed by carbamate kinase: TIIST44_11540.
- Ammonia <=> L-Glutamine. L-Glutamine + H2O <=> L-Glutamate + Ammonia (R00256, EC 3.5.1.2, 6.3.5.5). Catalysed by carbamoyl-phosphate synthase large subunit: carB; carbamoyl-phosphate synthase small subunit: TIIST44_09640; phosphoribosylformylglycinamidine synthase subunit PurQ / glutaminase: TIIST44_02715.
- L-Proline <=> (S)-1-Pyrroline-5-carboxylate. L-Proline + NAD+ <=> (S)-1-Pyrroline-5-carboxylate + NADH + H+ (R01248, EC 1.5.1.2). Catalysed by pyrroline-5-carboxylate reductase: TIIST44_06295.
- L-Proline <=> (S)-1-Pyrroline-5-carboxylate. L-Proline + NADP+ <=> (S)-1-Pyrroline-5-carboxylate + NADPH + H+ (R01251, EC 1.5.1.2). Catalysed by pyrroline-5-carboxylate reductase: TIIST44_06295.
- L-Proline <=> (S)-1-Pyrroline-5-carboxylate. L-Proline + Quinone <=> (S)-1-Pyrroline-5-carboxylate + Hydroquinone (R01253, EC 1.5.5.2). Catalysed by proline dehydrogenase: TIIST44_06275; RHH-type transcriptional regulator, proline utilization regulon repressor / proline dehydrogenase / delta 1-pyrroline-5-carboxylate dehydrogenase: TIIST44_11395.
- ATP + Glycerol <=> ADP + sn-Glycerol 3-phosphate (R00847, EC 2.7.1.30). Catalysed by glycerol kinase: TIIST44_04340.
- Links sn-Glycerol 3-phosphate and Glycerol. sn-Glycerol 3-phosphate + H2O <=> Glycerol + Orthophosphate (R00841, EC 3.1.3.21). Catalysed by glycerol-1-phosphatase: TIIST44_07535.
- Phosphatidate <=> CDP-diacylglycerol. CTP + Phosphatidate <=> Diphosphate + CDP-diacylglycerol (R01799, EC 2.7.7.41). Catalysed by phosphatidate cytidylyltransferase: TIIST44_00590.
- Phosphatidate <=> 1-Acyl-sn-glycerol 3-phosphate. Phosphatidate + CoA <=> 1-Acyl-sn-glycerol 3-phosphate + Acyl-CoA (R02241, EC 2.3.1.51). Catalysed by 1-acyl-sn-glycerol-3-phosphate acyltransferase: TIIST44_03995, TIIST44_07735, TIIST44_10825.
- ADP <=> ATP. ATP + NDP <=> ADP + Nucleoside triphosphate (R00331, EC 2.7.4.6). Catalysed by nucleoside-diphosphate kinase: TIIST44_10360.
- L-Glutamate 5-semialdehyde <=> L-Glutamyl 5-phosphate. L-Glutamate 5-semialdehyde + Orthophosphate + NADP+ <=> L-Glutamyl 5-phosphate + NADPH + H+ (R03313, EC 1.2.1.41). Catalysed by glutamate-5-semialdehyde dehydrogenase: TIIST44_10300.
- sn-Glycerol 3-phosphate <=> Glycerone phosphate. sn-Glycerol 3-phosphate + NAD+ <=> Glycerone phosphate + NADH + H+ (R00842, EC 1.1.1.94). Catalysed by glycerol-3-phosphate dehydrogenase (NAD(P)+): TIIST44_04395.
- sn-Glycerol 3-phosphate <=> Glycerone phosphate. sn-Glycerol 3-phosphate + NADP+ <=> Glycerone phosphate + NADPH + H+ (R00844, EC 1.1.1.94). Catalysed by glycerol-3-phosphate dehydrogenase (NAD(P)+): TIIST44_04395.
- sn-Glycerol 3-phosphate <=> Glycerone phosphate. sn-Glycerol 3-phosphate + FAD <=> Glycerone phosphate + FADH2 (R00848, EC 1.1.5.3). Catalysed by glycerol-3-phosphate dehydrogenase: TIIST44_04055; glycerol-3-phosphate dehydrogenase subunit B: TIIST44_04050; glycerol-3-phosphate dehydrogenase subunit C: glpC (TIIST44_04045).
- D-Ribulose 5-phosphate <=> D-Xylulose 5-phosphate (R01529, EC 5.1.3.1). Catalysed by ribulose-phosphate 3-epimerase: TIIST44_08635.
- 2-Polyprenyl-6-methoxy-1,4-benzoquinone <=> 2-Polyprenyl-3-methyl-6-methoxy-1,4-benzoquinone. 2-Polyprenyl-6-methoxy-1,4-benzoquinone + S-Adenosyl-L-methionine <=> 2-Polyprenyl-3-methyl-6-methoxy-1,4-benzoquinone + S-Adenosyl-L-homocysteine (R08774). Catalysed by demethylmenaquinone methyltransferase / 2-methoxy-6-polyprenyl-1,4-benzoquinol methylase: ubiE.
- D-Fructose 6-phosphate <=> D-Fructose 1,6-bisphosphate. ATP + D-Fructose 6-phosphate <=> ADP + D-Fructose 1,6-bisphosphate (R00756, EC 2.7.1.11). Catalysed by 6-phosphofructokinase 1: TIIST44_04140; 6-phosphofructokinase 2: TIIST44_05370; ATP-dependent phosphofructokinase / diphosphate-dependent phosphofructokinase: TIIST44_05090.
- D-Fructose 1,6-bisphosphate <=> Glycerone phosphate + D-Glyceraldehyde 3-phosphate (R01068, EC 4.1.2.13). Catalysed by fructose-bisphosphate aldolase, class I: TIIST44_02895; fructose-bisphosphate aldolase, class II: TIIST44_02835.
- D-Glyceraldehyde 3-phosphate <=> Glycerone phosphate (R01015, EC 5.3.1.1). Catalysed by triosephosphate isomerase (TIM): tpiA (TIIST44_10385).
- D-Glyceraldehyde 3-phosphate <=> 3-Phospho-D-glyceroyl phosphate. D-Glyceraldehyde 3-phosphate + Orthophosphate + NAD+ <=> 3-Phospho-D-glyceroyl phosphate + NADH + H+ (R01061, EC 1.2.1.12). Catalysed by glyceraldehyde 3-phosphate dehydrogenase (phosphorylating): TIIST44_10395.
- D-Glyceraldehyde 3-phosphate + D-Fructose 6-phosphate <=> D-Erythrose 4-phosphate + D-Xylulose 5-phosphate. D-Fructose 6-phosphate + D-Glyceraldehyde 3-phosphate <=> D-Erythrose 4-phosphate + D-Xylulose 5-phosphate (R01067, EC 2.2.1.1). Catalysed by transketolase: TIIST44_04405.
- D-Glyceraldehyde 3-phosphate + Sedoheptulose 7-phosphate <=> D-Xylulose 5-phosphate + D-Ribose 5-phosphate. Sedoheptulose 7-phosphate + D-Glyceraldehyde 3-phosphate <=> D-Ribose 5-phosphate + D-Xylulose 5-phosphate (R01641, EC 2.2.1.1). Catalysed by transketolase: TIIST44_04405.
- D-Ribose 5-phosphate <=> 5-Phospho-alpha-D-ribose 1-diphosphate. ATP + D-Ribose 5-phosphate <=> AMP + 5-Phospho-alpha-D-ribose 1-diphosphate (R01049, EC 2.7.6.1). Catalysed by ribose-phosphate pyrophosphokinase: TIIST44_07435.
- D-Ribose 5-phosphate <=> D-Ribulose 5-phosphate (R01056, EC 5.3.1.6). Catalysed by ribose 5-phosphate isomerase B: TIIST44_00925, TIIST44_04435.
- D-Glyceraldehyde 3-phosphate + Sedoheptulose 7-phosphate <=> D-Erythrose 4-phosphate + D-Fructose 6-phosphate. Sedoheptulose 7-phosphate + D-Glyceraldehyde 3-phosphate <=> D-Erythrose 4-phosphate + D-Fructose 6-phosphate (R08575, EC 2.2.1.2). Catalysed by transaldolase: TIIST44_07010.
- D-Fructose 6-phosphate <=> D-Fructose 1,6-bisphosphate. Diphosphate + D-Fructose 6-phosphate <=> Orthophosphate + D-Fructose 1,6-bisphosphate (R00764, EC 2.7.1.90). Catalysed by diphosphate-dependent phosphofructokinase: TIIST44_09180; ATP-dependent phosphofructokinase / diphosphate-dependent phosphofructokinase: TIIST44_05090.
- 2-Oxoadipate <=> Glutaryl-CoA. 2-Oxoadipate + CoA + NAD+ <=> Glutaryl-CoA + CO2 + NADH + H+ (R01933, EC 1.2.1.-). Catalysed by dihydrolipoyl dehydrogenase: TIIST44_08480.
- Deacetylcephalosporin C <=> Cephalosporin C. Cephalosporin C + H2O <=> Deacetylcephalosporin C + Acetate (R03062, EC 3.1.1.41). Catalysed by cephalosporin-C deacetylase: TIIST44_05965.
- Indole <=> L-Tryptophan. L-Serine + Indole <=> L-Tryptophan + H2O (R00674, EC 4.2.1.20). Catalysed by tryptophan synthase alpha chain: trpA; tryptophan synthase beta chain: TIIST44_08985.
- L-Arginine <=> L-Citrulline. L-Arginine + H2O <=> L-Citrulline + Ammonia (R00552, EC 3.5.3.6). Catalysed by arginine deiminase: TIIST44_11550.
- Propanoyl-CoA <=> (S)-Methylmalonyl-CoA. ATP + Propanoyl-CoA + HCO3- <=> ADP + Orthophosphate + (S)-Methylmalonyl-CoA (R01859, EC 6.4.1.3). Catalysed by acetyl-CoA/propionyl-CoA/long-chain acyl-CoA carboxylase, biotin carboxylase, biotin carboxyl carrier protein: TIIST44_01415; propionyl-CoA/long-chain acyl-CoA carboxylase carboxyl transferase subunit: TIIST44_01355.
- Prephenate <=> 3-(4-Hydroxyphenyl)pyruvate. Prephenate + NAD+ <=> 3-(4-Hydroxyphenyl)pyruvate + CO2 + NADH + H+ (R01728, EC 1.3.1.12). Catalysed by prephenate dehydrogenase: TIIST44_08585.
- Isocitrate <=> Oxalosuccinate. Isocitrate + NADP+ <=> Oxalosuccinate + NADPH + H+ (R01899, EC 1.1.1.42). Catalysed by isocitrate dehydrogenase: TIIST44_01510.
- Oxalosuccinate <=> 2-Oxoglutarate. Oxalosuccinate <=> 2-Oxoglutarate + CO2 (R00268, EC 1.1.1.42). Catalysed by isocitrate dehydrogenase: TIIST44_01510.
- (S)-Malate <=> Fumarate. (S)-Malate <=> Fumarate + H2O (R01082, EC 4.2.1.2). Catalysed by fumarate hydratase, class II: fumC (TIIST44_04280).
- D-Glucose 1-phosphate <=> alpha-D-Glucose 6-phosphate (R00959, EC 5.4.2.2). Catalysed by phosphoglucomutase: TIIST44_09115.
- alpha-D-Glucose 6-phosphate <=> beta-D-Glucose 6-phosphate (R02739, EC 5.1.3.15, 5.3.1.9). Catalysed by glucose-6-phosphate 1-epimerase: TIIST44_03035; glucose-6-phosphate isomerase: pgi (TIIST44_03390).
- beta-D-Glucose 6-phosphate <=> D-Glucono-1,5-lactone 6-phosphate. beta-D-Glucose 6-phosphate + NADP+ <=> D-Glucono-1,5-lactone 6-phosphate + NADPH + H+ (R02736, EC 1.1.1.363, 1.1.1.49). Catalysed by glucose-6-phosphate 1-dehydrogenase: TIIST44_00810.
- D-Glucono-1,5-lactone 6-phosphate <=> 6-Phospho-D-gluconate. D-Glucono-1,5-lactone 6-phosphate + H2O <=> 6-Phospho-D-gluconate (R02035, EC 3.1.1.31). Catalysed by 6-phosphogluconolactonase: TIIST44_00820; 6-phosphogluconolactonase: TIIST44_00620.
- 6-Phospho-D-gluconate <=> D-Ribulose 5-phosphate. 6-Phospho-D-gluconate + NADP+ <=> D-Ribulose 5-phosphate + CO2 + NADPH + H+ (R01528, EC 1.1.1.44). Catalysed by 6-phosphogluconate dehydrogenase: TIIST44_00955.
- 6-Phospho-D-gluconate <=> D-Ribulose 5-phosphate. 6-Phospho-D-gluconate + NAD+ <=> D-Ribulose 5-phosphate + CO2 + NADH + H+ (R10221, EC 1.1.1.343). Catalysed by 6-phosphogluconate dehydrogenase: TIIST44_00955.
- beta-D-Glucose 6-phosphate <=> D-Glucono-1,5-lactone 6-phosphate. beta-D-Glucose 6-phosphate + NAD+ <=> D-Glucono-1,5-lactone 6-phosphate + NADH + H+ (R10907, EC 1.1.1.363). Catalysed by glucose-6-phosphate 1-dehydrogenase: TIIST44_00810.
- alpha-D-Glucose 6-phosphate <=> beta-D-Fructose 6-phosphate (R02740, EC 5.3.1.9). Catalysed by glucose-6-phosphate isomerase: pgi.
- alpha-D-Glucose 6-phosphate <=> D-Fructose 6-phosphate (R13199, EC 5.3.1.9). Catalysed by glucose-6-phosphate isomerase: pgi.
- D-Glucose 1-phosphate <=> D-Glucose 6-phosphate (R08639, EC 5.4.2.2). Catalysed by phosphoglucomutase: TIIST44_09115.
- D-Glucose 6-phosphate <=> D-Glucose. ATP + D-Glucose <=> ADP + D-Glucose 6-phosphate (R00299, EC 2.7.1.2). Catalysed by glucokinase: TIIST44_10835.
- D-Gluconic acid <=> 6-Phospho-D-gluconate. ATP + D-Gluconic acid <=> ADP + 6-Phospho-D-gluconate (R01737, EC 2.7.1.12). Catalysed by gluconokinase: TIIST44_10745.
- D-Glucose 6-phosphate <=> D-Fructose 6-phosphate (R00771, EC 5.3.1.9). Catalysed by glucose-6-phosphate isomerase: pgi.
- myo-Inositol <=> 2,4,6/3,5-Pentahydroxycyclohexanone. myo-Inositol + NAD+ <=> 2,4,6/3,5-Pentahydroxycyclohexanone + NADH + H+ (R01183, EC 1.1.1.18). Catalysed by myo-inositol 2-dehydrogenase / D-chiro-inositol 1-dehydrogenase: TIIST44_07100.
- Starch <=> D-Glucose 1-phosphate. Starch + Orthophosphate <=> Amylose + D-Glucose 1-phosphate (R02111, EC 2.4.1.1). Catalysed by glycogen phosphorylase: TIIST44_05015; 4-alpha-glucanotransferase: TIIST44_01225.
- Starch <=> Maltose + Dextrin. Starch <=> Dextrin + Maltose (R02112, EC 3.2.1.1, 3.2.1.133). Catalysed by cyclomaltodextrinase / maltogenic alpha-amylase / neopullulanase: TIIST44_11505; maltose alpha-D-glucosyltransferase / alpha-amylase: TIIST44_09075.
- Maltodextrin <=> Maltose. Maltodextrin + H2O <=> Maltose (R11262, EC 3.2.1.1, 3.2.1.133). Catalysed by cyclomaltodextrinase / maltogenic alpha-amylase / neopullulanase: TIIST44_11505; maltose alpha-D-glucosyltransferase / alpha-amylase: TIIST44_09075.
- alpha,alpha-Trehalose <=> D-Glucose. alpha,alpha-Trehalose + Orthophosphate <=> D-Glucose + beta-D-Glucose 1-phosphate (R02727, EC 2.4.1.64). Catalysed by alpha,alpha-trehalose phosphorylase: TIIST44_09100.
- O-Succinyl-L-homoserine <=> Succinate + L-Cystathionine. O-Succinyl-L-homoserine + L-Cysteine <=> L-Cystathionine + Succinate (R03260, EC 2.5.1.48). Catalysed by cystathionine gamma-synthase: TIIST44_06660.
- Succinate <=> Succinyl-CoA. ATP + Succinate + CoA <=> ADP + Orthophosphate + Succinyl-CoA (R00405, EC 6.2.1.5). Catalysed by succinyl-CoA synthetase alpha subunit: TIIST44_01590; succinyl-CoA synthetase beta subunit: sucC (TIIST44_01595).
- Succinate <=> Fumarate. Quinone + Succinate <=> Hydroquinone + Fumarate (R02164, EC 1.3.5.1). Catalysed by succinate dehydrogenase flavoprotein subunit: sdhA (TIIST44_00165), sdhA (TIIST44_09885); succinate dehydrogenase iron-sulfur subunit: TIIST44_00160, TIIST44_09880; succinate dehydrogenase cytochrome b subunit: TIIST44_00170, TIIST44_09890.
- Succinate <=> Succinyl-CoA. Succinyl-CoA + Acetate <=> Acetyl-CoA + Succinate (R10343, EC 2.8.3.18). Catalysed by succinyl-CoA:acetate CoA-transferase: TIIST44_03040.
- Fe-coproporphyrin III <=> Coproporphyrin III. Fe-coproporphyrin III + 2 H+ <=> Coproporphyrin III + Fe2+ (R11329, EC 4.99.1.9). Catalysed by protoporphyrin/coproporphyrin ferrochelatase: TIIST44_06240.
- Aminofructose 6-phosphate <=> Iminoerythrose 4-phosphate. Aminofructose 6-phosphate + D-Ribose 5-phosphate <=> Iminoerythrose 4-phosphate + Sedoheptulose 7-phosphate (R06590, EC 2.2.1.1). Catalysed by transketolase: TIIST44_04405.
- AMP <=> ADP. ATP + AMP <=> 2 ADP (R00127, EC 2.7.4.3). Catalysed by adenylate kinase: TIIST44_01975.
- IMP <=> 1-(5'-Phosphoribosyl)-5-formamido-4-imidazolecarboxamide. IMP + H2O <=> 1-(5'-Phosphoribosyl)-5-formamido-4-imidazolecarboxamide (R01127, EC 3.5.4.10). Catalysed by phosphoribosylaminoimidazolecarboxamide formyltransferase / IMP cyclohydrolase: purH (TIIST44_01555).
- IMP <=> Xanthosine 5'-phosphate. IMP + NAD+ + H2O <=> Xanthosine 5'-phosphate + NADH + H+ (R01130, EC 1.1.1.205). Catalysed by IMP dehydrogenase: TIIST44_01655, TIIST44_01660.
- Xanthosine 5'-phosphate <=> Xanthine. Xanthosine 5'-phosphate + Diphosphate <=> Xanthine + 5-Phospho-alpha-D-ribose 1-diphosphate (R02142, EC 2.4.2.8). Catalysed by hypoxanthine phosphoribosyltransferase: TIIST44_05995.
- Xanthosine 5'-phosphate <=> Xanthosine. Xanthosine 5'-phosphate + H2O <=> Xanthosine + Orthophosphate (R02719, EC 3.1.3.5). Catalysed by 5'-nucleotidase: TIIST44_03175; 5'-nucleotidase: TIIST44_02565.
- Xanthosine <=> Xanthine. Xanthosine + H2O <=> Xanthine + D-Ribose (R02143, EC 3.2.2.1). Catalysed by purine nucleosidase: TIIST44_03075.
- Xanthosine <=> Xanthine. Xanthosine + Orthophosphate <=> Xanthine + alpha-D-Ribose 1-phosphate (R02297, EC 2.4.2.1). Catalysed by purine-nucleoside phosphorylase: TIIST44_01430.
- L-Asparagine <=> L-Aspartate. L-Asparagine + H2O <=> L-Aspartate + Ammonia (R00485, EC 3.5.1.1). Catalysed by L-asparaginase: TIIST44_06550; L-asparaginase / beta-aspartyl-peptidase: TIIST44_03280.
- (S)-Lactate <=> Pyruvate. (S)-Lactate + NAD+ <=> Pyruvate + NADH + H+ (R00703, EC 1.1.1.27). Catalysed by L-lactate dehydrogenase: TIIST44_02555, TIIST44_04665, TIIST44_10215.
- Ethanol <=> Acetaldehyde. Ethanol + NADP+ <=> Acetaldehyde + NADPH + H+ (R00746, EC 1.1.1.2). Catalysed by alcohol dehydrogenase (NADP+): TIIST44_09265.
- 5-Phosphoribosylamine <=> 5-Phospho-alpha-D-ribose 1-diphosphate. 5-Phosphoribosylamine + Diphosphate + L-Glutamate <=> L-Glutamine + 5-Phospho-alpha-D-ribose 1-diphosphate + H2O (R01072, EC 2.4.2.14). Catalysed by amidophosphoribosyltransferase: TIIST44_02630.
- L-Leucine <=> 4-Methyl-2-oxopentanoate. L-Leucine + 2-Oxoglutarate <=> 4-Methyl-2-oxopentanoate + L-Glutamate (R01090, EC 2.6.1.42). Catalysed by branched-chain amino acid aminotransferase: TIIST44_07690.
- alpha-D-Glucose <=> beta-D-Glucose (R01602, EC 5.1.3.3). Catalysed by aldose 1-epimerase: TIIST44_09555.
- beta-D-Glucose <=> beta-D-Glucose 6-phosphate. ATP + beta-D-Glucose <=> ADP + beta-D-Glucose 6-phosphate (R01600, EC 2.7.1.2). Catalysed by glucokinase: TIIST44_10835.
- beta-D-Glucose <=> beta-D-Glucose 6-phosphate. Polyphosphate + beta-D-Glucose <=> Polyphosphate + beta-D-Glucose 6-phosphate (R02187, EC 2.7.1.63). Catalysed by polyphosphate glucokinase: TIIST44_03340.
- Apo-[acyl-carrier protein] <=> Acyl-carrier protein. CoA + Apo-[acyl-carrier protein] <=> Adenosine 3',5'-bisphosphate + Acyl-carrier protein (R01625, EC 2.7.8.7). Catalysed by holo-[acyl-carrier protein] synthase: acpS (TIIST44_01780).
- alpha-D-Glucose <=> alpha-D-Glucose 6-phosphate. ATP + alpha-D-Glucose <=> ADP + alpha-D-Glucose 6-phosphate (R01786, EC 2.7.1.2). Catalysed by glucokinase: TIIST44_10835.
- alpha-D-Glucose <=> alpha-D-Glucose 6-phosphate. Polyphosphate + alpha-D-Glucose <=> Polyphosphate + alpha-D-Glucose 6-phosphate (R02189, EC 2.7.1.63). Catalysed by polyphosphate glucokinase: TIIST44_03340.
- N-Acetylornithine <=> N-Acetyl-L-glutamate 5-semialdehyde. N-Acetylornithine + 2-Oxoglutarate <=> N-Acetyl-L-glutamate 5-semialdehyde + L-Glutamate (R02283, EC 2.6.1.11). Catalysed by acetylornithine/N-succinyldiaminopimelate aminotransferase: TIIST44_07810.
- Bilirubin beta-diglucuronide <=> D-Urobilinogen. Bilirubin beta-diglucuronide + 2 H2O + 3 Reduced acceptor <=> D-Urobilinogen + 2 D-Glucuronate + 3 Acceptor (R04979, EC 3.2.1.31). Catalysed by beta-glucuronidase: TIIST44_04510.
- Prunasin <=> Mandelonitrile. Prunasin + H2O <=> Mandelonitrile + D-Glucose (R02558, EC 3.2.1.21). Catalysed by beta-glucosidase: TIIST44_09675.
- Prunasin <=> Amygdalin. Prunasin + D-Glucose <=> Amygdalin + H2O (R02985, EC 3.2.1.21). Catalysed by beta-glucosidase: TIIST44_09675.
- Links (S)-2-Methylbutanoyl-CoA and CoA. (S)-2-Methylbutanoyl-CoA + Enzyme N6-(dihydrolipoyl)lysine <=> CoA + [Dihydrolipoyllysine-residue (2-methylpropanoyl)transferase] S-(2-methylbutanoyl)dihydrolipoyllysine (R03174, EC 2.3.1.168). Catalysed by 2-oxoisovalerate dehydrogenase E2 component (dihydrolipoyl transacylase): TIIST44_03150.
- 5-Phosphoribosylamine <=> 5'-Phosphoribosylglycinamide. ATP + 5-Phosphoribosylamine + Glycine <=> ADP + Orthophosphate + 5'-Phosphoribosylglycinamide (R04144, EC 6.3.4.13). Catalysed by phosphoribosylamine---glycine ligase: TIIST44_02745.
- 5'-Phosphoribosylglycinamide <=> 5'-Phosphoribosyl-N-formylglycinamide. 10-Formyltetrahydrofolate + 5'-Phosphoribosylglycinamide <=> Tetrahydrofolate + 5'-Phosphoribosyl-N-formylglycinamide (R04325, EC 2.1.2.2). Catalysed by phosphoribosylglycinamide formyltransferase 1: purN (TIIST44_01560).
- 5'-Phosphoribosyl-N-formylglycinamide <=> 2-(Formamido)-N1-(5'-phosphoribosyl)acetamidine. ATP + 5'-Phosphoribosyl-N-formylglycinamide + L-Glutamine + H2O <=> ADP + Orthophosphate + 2-(Formamido)-N1-(5'-phosphoribosyl)acetamidine + L-Glutamate (R04463, EC 6.3.5.3). Catalysed by phosphoribosylformylglycinamidine synthase subunit PurQ / glutaminase: TIIST44_02715; phosphoribosylformylglycinamidine synthase subunit PurL: TIIST44_02665.
- 2-(Formamido)-N1-(5'-phosphoribosyl)acetamidine <=> Aminoimidazole ribotide. ATP + 2-(Formamido)-N1-(5'-phosphoribosyl)acetamidine <=> ADP + Orthophosphate + Aminoimidazole ribotide (R04208, EC 6.3.3.1). Catalysed by phosphoribosylformylglycinamidine cyclo-ligase: TIIST44_02625.
- Aminoimidazole ribotide <=> 5-Carboxyamino-1-(5-phospho-D-ribosyl)imidazole. ATP + Aminoimidazole ribotide + HCO3- <=> ADP + Orthophosphate + 5-Carboxyamino-1-(5-phospho-D-ribosyl)imidazole (R07404, EC 6.3.4.18). Catalysed by 5-(carboxyamino)imidazole ribonucleotide synthase: TIIST44_01330.
- 5-Carboxyamino-1-(5-phospho-D-ribosyl)imidazole <=> 1-(5-Phospho-D-ribosyl)-5-amino-4-imidazolecarboxylate (R07405, EC 5.4.99.18). Catalysed by 5-(carboxyamino)imidazole ribonucleotide mutase: TIIST44_01325.
- 1-(5-Phospho-D-ribosyl)-5-amino-4-imidazolecarboxylate <=> 1-(5'-Phosphoribosyl)-5-amino-4-(N-succinocarboxamide)-imidazole. ATP + 1-(5-Phospho-D-ribosyl)-5-amino-4-imidazolecarboxylate + L-Aspartate <=> ADP + Orthophosphate + 1-(5'-Phosphoribosyl)-5-amino-4-(N-succinocarboxamide)-imidazole (R04591, EC 6.3.2.6). Catalysed by phosphoribosylaminoimidazole-succinocarboxamide synthase: TIIST44_02720.
- 1-(5'-Phosphoribosyl)-5-amino-4-(N-succinocarboxamide)-imidazole <=> 1-(5'-Phosphoribosyl)-5-amino-4-imidazolecarboxamide. 1-(5'-Phosphoribosyl)-5-amino-4-(N-succinocarboxamide)-imidazole <=> Fumarate + 1-(5'-Phosphoribosyl)-5-amino-4-imidazolecarboxamide (R04559, EC 4.3.2.2). Catalysed by adenylosuccinate lyase: TIIST44_02740.
- 1-(5'-Phosphoribosyl)-5-amino-4-imidazolecarboxamide <=> 1-(5'-Phosphoribosyl)-5-formamido-4-imidazolecarboxamide. 10-Formyltetrahydrofolate + 1-(5'-Phosphoribosyl)-5-amino-4-imidazolecarboxamide <=> Tetrahydrofolate + 1-(5'-Phosphoribosyl)-5-formamido-4-imidazolecarboxamide (R04560, EC 2.1.2.3). Catalysed by phosphoribosylaminoimidazolecarboxamide formyltransferase / IMP cyclohydrolase: purH.
- 2-Octaprenyl-6-methoxy-1,4-benzoquinone <=> 2-Octaprenyl-3-methyl-6-methoxy-1,4-benzoquinone. 2-Octaprenyl-6-methoxy-1,4-benzoquinone + S-Adenosyl-L-methionine <=> 2-Octaprenyl-3-methyl-6-methoxy-1,4-benzoquinone + S-Adenosyl-L-homocysteine (R04990). Catalysed by demethylmenaquinone methyltransferase / 2-methoxy-6-polyprenyl-1,4-benzoquinol methylase: ubiE.
- Very-long-chain acyl-CoA <=> Very-long-chain alpha-carboxyacyl-CoA. ATP + Very-long-chain acyl-CoA + HCO3- <=> ADP + Orthophosphate + Very-long-chain alpha-carboxyacyl-CoA (R13256, EC 6.4.1.-). Catalysed by acetyl-CoA/propionyl-CoA/long-chain acyl-CoA carboxylase, biotin carboxylase, biotin carboxyl carrier protein: TIIST44_01415; propionyl-CoA/long-chain acyl-CoA carboxylase carboxyl transferase subunit: TIIST44_01355.
- Links Very-long-chain acyl-[acyl-carrier protein] and Very-long-chain trans-2-enoyl-[acyl-carrier protein]. Very-long-chain acyl-[acyl-carrier protein] + NAD+ <=> Very-long-chain trans-2-enoyl-[acyl-carrier protein] + NADH + H+ (R13265, EC 1.3.1.118). Catalysed by meromycolic acid enoyl-[acyl-carrier protein] reductase: TIIST44_00660.
- UDP-glucose <=> D-Glucose 1-phosphate. UTP + D-Glucose 1-phosphate <=> Diphosphate + UDP-glucose (R00289, EC 2.7.7.9). Catalysed by UTP--glucose-1-phosphate uridylyltransferase: TIIST44_07210.
- Sucrose <=> D-Fructose. Sucrose + H2O <=> D-Fructose + D-Glucose (R00801, EC 3.2.1.20). Catalysed by alpha-glucosidase: TIIST44_00960, TIIST44_04505.
- UDP-glucose <=> alpha,alpha'-Trehalose 6-phosphate. UDP-glucose + alpha-D-Glucose 6-phosphate <=> UDP + alpha,alpha'-Trehalose 6-phosphate (R02737, EC 2.4.1.15). Catalysed by trehalose 6-phosphate synthase: TIIST44_09835.
- alpha,alpha'-Trehalose 6-phosphate <=> alpha,alpha-Trehalose. alpha,alpha'-Trehalose 6-phosphate + H2O <=> alpha,alpha-Trehalose + Orthophosphate (R02778, EC 3.1.3.12). Catalysed by trehalose 6-phosphate phosphatase: TIIST44_09830.
- (S)-3-Methyl-2-oxopentanoic acid + Enzyme N6-(lipoyl)lysine <=> [Dihydrolipoyllysine-residue (2-methylpropanoyl)transferase] S-(2-methylbutanoyl)dihydrolipoyllysine + CO2 (R04225, EC 1.2.4.4). Catalysed by 2-oxoisovalerate dehydrogenase E1 component subunit alpha: TIIST44_03160; 2-oxoisovalerate dehydrogenase E1 component subunit beta: TIIST44_03155.
- Enzyme N6-(dihydrolipoyl)lysine + NAD+ <=> Enzyme N6-(lipoyl)lysine + NADH + H+ (R07618, EC 1.8.1.4). Catalysed by dihydrolipoyl dehydrogenase: TIIST44_08480.
- Long-chain acyl-[acyl-carrier protein] + NAD+ <=> Long-chain trans-2-enoyl-[acyl-carrier protein] + NADH + H+ (R13261, EC 1.3.1.118). Catalysed by meromycolic acid enoyl-[acyl-carrier protein] reductase: TIIST44_00660.
- Sinigrin-6-phosphate + H2O <=> Allyl isothiocyanate + Sulfate + D-Glucose 6-phosphate (R13792, EC 3.2.1.86). Catalysed by 6-phospho-beta-glucosidase: TIIST44_08915.

Other genes on the map:
- TIIST44_03015: pyruvate phosphate dikinase [K01006; EC 2.7.9.1]

The pathway described above: Biosynthesis of secondary metabolites - Cutibacterium acnes subsp. defendens ATCC 11828
KEGG pathway pad01110

Modules complete in this genome:
- Cysteine biosynthesis, serine => cysteine (M00021)
- C10-C20 isoprenoid biosynthesis, bacteria (M00364)
- C10-C20 isoprenoid biosynthesis, archaea (M00365)
- Histidine biosynthesis, PRPP => histidine (M00026)
- Threonine biosynthesis, aspartate => homoserine => threonine (M00018)

Related pathways:
- Glycolysis / Gluconeogenesis; Citrate cycle (TCA cycle); Pentose phosphate pathway; Ascorbate and aldarate metabolism; Mycolic acid biosynthesis; Ubiquinone and other terpenoid-quinone biosynthesis; Arginine biosynthesis; Purine metabolism; Alanine, aspartate and glutamate metabolism; Glycine, serine and threonine metabolism; Monobactam biosynthesis; Cysteine and methionine metabolism; Valine, leucine and isoleucine degradation; Valine, leucine and isoleucine biosynthesis; Lysine biosynthesis; Carbapenem biosynthesis; Histidine metabolism; Tryptophan metabolism; Phenylalanine, tyrosine and tryptophan biosynthesis; Novobiocin biosynthesis; Cyanoamino acid metabolism; Starch and sucrose metabolism; Streptomycin biosynthesis; Glycerophospholipid metabolism; Glyoxylate and dicarboxylate metabolism; Butanoate metabolism; Riboflavin metabolism; Pantothenate and CoA biosynthesis; Porphyrin metabolism; Terpenoid backbone biosynthesis; Biosynthesis of various other secondary metabolites; Biosynthesis of various antibiotics; Biosynthesis of various plant secondary metabolites
